One subsystem of AGORA2 Eubacterium siraeum DSM 15702, a genome-scale metabolic model of Eubacterium siraeum DSM 15702, version 2.01: 8 reactions and 4 genes.

- apoprotein + Coenzyme A -> acyl carrier protein + proton + adenosine 3,5-bismonophosphate(4-) in the cytosol. acyl-carrier protein synthase (EC 2.7.8.7), no gene assigned.
- 2-Dehydropantoate + proton + Nicotinamide adenine dinucleotide phosphate - reduced <-> Nicotinamide adenine dinucleotide phosphate + (R)-Pantoate in the cytosol. 2 dehydropantoate 2 reductase (EC 1.1.1.169), encoded by 428128.7.peg.1808.
- ATP + (R)-Pantothenate -> D-4-Phosphopantothenate + ADP + proton in the cytosol. Pantothenate Kinase (EC 2.7.1.33), encoded by 428128.7.1630_9.peg.
- D-4-Phosphopantothenate + ATP + L-cysteine -> N-((R)-4-Phosphopantothenoyl)-L-cysteine + AMP + proton + Diphosphate in the cytosol. Phosphopantothenate-Cysteine Ligase (EC 6.3.2.-, 6.3.2.5), no gene assigned.
- N-((R)-4-Phosphopantothenoyl)-L-cysteine + proton -> Carbon dioxide + Pantetheine 4-phosphate in the cytosol. Phosphopantothenoylcysteine Decarboxylase (EC 4.1.1.36), no gene assigned.
- ATP + proton + Pantetheine 4-phosphate -> Dephospho-CoA + Diphosphate in the cytosol. Phosphopantetheine Adenylyltransferase (Ec 2.7.7.3), encoded by 428128.7.321_15.peg.
- ATP + Dephospho-CoA -> ADP + Coenzyme A + proton in the cytosol. Dephospho Coenzyme A Kinase (EC 2.7.1.24), encoded by 428128.7.1703_12.peg.
- ATP + pantetheine <-> ADP + proton + Pantetheine 4-phosphate in the cytosol. ATP:Pantothenate 4-Phosphotransferase (EC 2.7.1.33), encoded by 428128.7.1630_9.peg.

Genes: 428128.7.1703_12.peg, 428128.7.peg.1808, 428128.7.1630_9.peg, 428128.7.321_15.peg

Subsystem: CoA synthesis